AGORA2 Helicobacter pylori Hp A 17: Exchange/demand reaction
Organism: Helicobacter pylori Hp A 17
124 reactions and 102 genes.
Reactions are grouped by the subsystem they have in other AGORA2 strains.

- ATP + H2O => ADP + H+ + phosphate in the cytoplasm. Demand for ATP, Cytosolic, no gene assigned.
- => DNA replication in the cytoplasm. DNA replication, encoded by unknown genes and AYS14_RS07205 and AYS14_RS03765 and (AYS14_RS06480 or WP_000482445.1) and (WP_000681407.1 or AYS14_RS00980) and AYS14_RS03250 and (AYS14_RS02780 or WP_001181969.1) and unknown gene and AYS14_RS07565 and unknown gene and (WP_000601530.1 or AYS14_RS00465) and unknown gene and AYS14_RS05515 and unknown genes and AYS14_RS02775 and unknown genes and (AYS14_RS03690 or WP_001151010.1) and unknown gene.
- => Protein biosynthesis in the cytoplasm. Protein biosynthesis, encoded by (AYS14_RS05925 or WP_001223435.1) and AYS14_RS06475 and AYS14_RS05440 and AYS14_RS02835 and AYS14_RS06775 and AYS14_RS06820 and AYS14_RS06830 and unknown gene and AYS14_RS06730 and AYS14_RS06790 and AYS14_RS01305 and AYS14_RS06765 and AYS14_RS01885 and AYS14_RS06760 and AYS14_RS05990 and AYS14_RS05435 and AYS14_RS00125 and AYS14_RS06705 and AYS14_RS01015 and AYS14_RS06520 and AYS14_RS05360 and AYS14_RS06805 and AYS14_RS06840 and AYS14_RS03260 and AYS14_RS01995 and AYS14_RS06210 and AYS14_RS02995 and AYS14_RS07750 and AYS14_RS02415 and AYS14_RS06825 and AYS14_RS06725 and AYS14_RS06815 and AYS14_RS02640 and AYS14_RS00810 and AYS14_RS06795 and AYS14_RS06215 and AYS14_RS05060 and AYS14_RS06770 and AYS14_RS05045 and AYS14_RS06835 and AYS14_RS00160 and AYS14_RS04060 and AYS14_RS04340 and AYS14_RS06800 and AYS14_RS06175 and AYS14_RS06785 and AYS14_RS06780 and AYS14_RS01005 and AYS14_RS06220 and AYS14_RS05960 and AYS14_RS06245 and AYS14_RS00805 and AYS14_RS06720 and (WP_000126882.1 or AYS14_RS03815) and AYS14_RS04590 and AYS14_RS07630 and AYS14_RS04990 and AYS14_RS06845 and AYS14_RS06715 and AYS14_RS06485 and AYS14_RS06460 and AYS14_RS03475 and AYS14_RS06755 and unknown gene and AYS14_RS02945 and unknown gene and AYS14_RS06810 and AYS14_RS05980 and AYS14_RS00775 and AYS14_RS01880 and AYS14_RS06750 and AYS14_RS06200 and AYS14_RS01385 and AYS14_RS01020 and AYS14_RS02730 and AYS14_RS07465 and AYS14_RS06195.
- => RNA transcription in the cytoplasm. RNA transcription, encoded by AYS14_RS06710 and AYS14_RS06205 and AYS14_RS03495 and AYS14_RS03380 and (WP_000725914.1 or AYS14_RS00830) and AYS14_RS05965 and unknown genes and AYS14_RS07290 and unknown gene and AYS14_RS06205 and (WP_001112501.1 or AYS14_RS07625) and unknown gene.
Boundary reactions, cytoplasm, leaves the system: 4-Hydroxy-benzyl alcohol; 5-deoxyribose; 5-Methylthio-D-ribose; S-Adenosyl-4-methylthio-2-oxobutanoate; Sodium; Biotin; 5-Deoxyadenosine; L-homocysteine; KDO(2)-lipid IV(A) with laurate.
Boundary reactions, cytoplasm, both ways: 4,5-dihydroxy-2,3-pentanedione; Produced biomass; Sulfur.
Boundary reactions, extracellular, both ways: 7-Aminoclonazepam; chenodeoxycholate; Acetate; Acetoacetate; Adenine; Adenosylcobalamin; 2-Oxoglutarate; L-alanine; L-alanyl-L-aspartate; L-alanyl-L-glutamine; L-alanyl-L-glutamate; L-alanylglycine; L-alanyl-L-histidine; L-alanyl-L-leucine; L-alanyl-L-threonine; 7-Amino Nitrozepam; L-arginine; L-asparagine; L-aspartate; Biotin; Butyrate; benzoate; Benzamide; calcium(2+); L-cysteinylglycine; Chloramphenicol; Cholate; Chloride; Carbon dioxide; Co2+; Cu2+; L-cysteine; Clonazepam; deoxycholic acid; glycochenodeoxycholate; Fe2+; Fe3+; Folate; Fumarate; D-Galactose; glycocholate; D-glucose; D-gluconate; L-glutamine; L-glutamate; Glycine; Glycyl-L-asparagine; Glycyl-L-aspartate; Glycerol; Gly-Cys; Glycyl-L-glutamine; Glycyl-L-glutamate; Glycylleucine; Glycyl-L-methionine; Glycylphenylalanine; Glycylproline; Glycyl-L-tyrosine; proton; Water; Hydrogen sulfide; L-histidine; Hypoxanthine; L-isoleucine; potassium; L-lactate; L-leucine; L-lysine; L-malate; D-Methionine; L-methionine; L-methionyl-L-alanine; L-methionine-R-sulfoxide; L-Methionine Sulfoxide; magnesium; Mn2+; Menaquinone 8; Sodium; Nicotinamide; Nitrosochloramphenicol; Ammonium; nickel; Nitrite; Nitrazepam, Benzalin, Neozepam; O2; L-phenylalanine; Protoheme; hydrogenphosphate; Pimelate; (R)-Pantothenate; Diphosphate; L-proline; Putrescine; Pyridoxine; Pyruvate; Riboflavin; L-serine; sulfate; Spermidine; Succinate; Taurine; taurocholate; taurochenodeoxycholate; Taurodeoxycholic acid; Thiamin; Thymidine; Urea; L-valine; Zinc.